A KEGG organism pathway
Organism: Salmonella enterica subsp. enterica serovar Paratyphi C (Prokaryotes > Bacteria > Enterobacteria > Salmonella)
Projected from a reference pathway through KEGG orthologs, so not all of it need apply to this organism.

[Reactions]
2,5-Dichloro-carboxymethylenebut-2-en-4-olide => 2,5-Dichloro-4-oxohex-2-enedioate. 2,5-Dichloro-carboxymethylenebut-2-en-4-olide + H2O <=> 2,5-Dichloro-4-oxohex-2-enedioate (R06835, EC 3.1.1.45). Catalysed by carboxymethylenebutenolidase: ysgA (SPC_4075).
Chloroacetic acid => Glycolate. Chloroacetic acid + H2O <=> Glycolate + Hydrochloric acid (R05287, EC 3.8.1.3). Catalysed by haloacetate dehalogenase: SPC_0343.
cis-2-Chloro-4-carboxymethylenebut-2-en-1,4-olide => 2-Chloromaleylacetate. cis-2-Chloro-4-carboxymethylenebut-2-en-1,4-olide + H2O <=> 2-Chloromaleylacetate (R05511, EC 3.1.1.45). Catalysed by carboxymethylenebutenolidase: ysgA.
trans-4-Carboxymethylenebut-2-en-4-olide => 2-Maleylacetate. trans-4-Carboxymethylenebut-2-en-4-olide + H2O <=> 2-Maleylacetate (R06838, EC 3.1.1.45). Catalysed by carboxymethylenebutenolidase: ysgA.
cis-4-Carboxymethylenebut-2-en-4-olide => 2-Maleylacetate. cis-4-Carboxymethylenebut-2-en-4-olide + H2O <=> 2-Maleylacetate (R03893, EC 3.1.1.45). Catalysed by carboxymethylenebutenolidase: ysgA.
Protoanemonin => cis-Acetylacrylate. Protoanemonin + H2O <=> cis-Acetylacrylate (R05510, EC 3.1.1.45). Catalysed by carboxymethylenebutenolidase: ysgA.
2,3,5-Trichlorodienelactone => 2,3,5-Trichloromaleylacetate. 2,3,5-Trichlorodienelactone + H2O <=> 2,3,5-Trichloromaleylacetate (R09136, EC 3.1.1.45). Catalysed by carboxymethylenebutenolidase: ysgA.

This pathway is Chlorocyclohexane and chlorobenzene degradation - Salmonella enterica subsp. enterica serovar Paratyphi C.
KEGG pathway sei00361
Class: Metabolism > Xenobiotics biodegradation and metabolism
